One subsystem of B_caccae (behzadk/ParaGEM), a genome-scale metabolic model of an organism or community that the file does not name: 66 reactions and 42 genes.
The model file names no subsystems; reactions are grouped by the subsystem or pathway that their identifiers have in BiGG, VMH, KEGG or MetaCyc, so a group may be only a fragment of its pathway.

- H+ [extracellular space] + 2-Phosphoglycolate [extracellular space] <-> 2-Phosphoglycolate [cytosol] + H+ [cytosol]. 2 Phosphoglycolate transport inout via proton symport, no gene assigned.
- Adenosine [extracellular space] + H+ [extracellular space] -> Adenosine [cytosol] + H+ [cytosol]. Adenosine transport in via proton symport, encoded by EDM21222_1.
- L-Arabinose [extracellular space] + H+ [extracellular space] <-> L-Arabinose [cytosol] + H+ [cytosol]. L-arabinose transport via proton symport, no gene assigned.
- L-Asparagine [extracellular space] + H+ [extracellular space] <-> L-Asparagine [cytosol] + H+ [cytosol]. L asparagine reversible transport via proton symport, encoded by EDM21807_1.
- L-Aspartate [extracellular space] + H+ [extracellular space] <-> L-Aspartate [cytosol] + H+ [cytosol]. L aspartate reversible transport via proton symport, encoded by EDM21807_1.
- ATP [cytosol] + Calcium [cytosol] + H2O [cytosol] -> ADP [cytosol] + H+ [cytosol] + Phosphate [cytosol] + Calcium [extracellular space]. Calcium efflux  via ABC system (EC 3.6.3, 3.6.3.8), encoded by EDM21947_1.
- ATP [cytosol] + Cadmium [cytosol] + H2O [cytosol] -> ADP [cytosol] + H+ [cytosol] + Phosphate [cytosol] + Cadmium [extracellular space]. Cadmium transport out via ABC system (EC 3.6.3.46), encoded by EDM21962_1.
- ATP [cytosol] + H2O [cytosol] + Cellulose (n=6 repeating units) [extracellular space] -> ADP [cytosol] + H+ [cytosol] + Phosphate [cytosol] + Cellulose (n=6 repeating units) [cytosol]. Oligo-cellulose (6) transport via ABC system, no gene assigned.
- ATP [cytosol] + H2O [cytosol] + Choline sulfate [extracellular space] -> ADP [cytosol] + H+ [cytosol] + Phosphate [cytosol] + Choline sulfate [cytosol]. Choline sulfate transport in via ABC system, no gene assigned.
- Citrate [extracellular space] + H+ [extracellular space] + Nickel [extracellular space] -> Citrate [cytosol] + H+ [cytosol] + Nickel [cytosol]. Citrate transport in via Ni complex, no gene assigned.
- Co2+ [cytosol] <-> Co2+ [extracellular space]. Cobalt (Co+2) transport via diffusion (extracellular to cytoplasm), encoded by EDM20639_1.
- ATP [cytosol] + Cu2+ [cytosol] + H2O [cytosol] -> ADP [cytosol] + H+ [cytosol] + Phosphate [cytosol] + Cu2+ [extracellular space]. Copper export via ATPase (EC 3.6.3.4), encoded by EDM22586_1.
- Cys-Gly [extracellular space] + H+ [extracellular space] -> Cys-Gly [cytosol] + H+ [cytosol]. Cys Gly transport in via symport, no gene assigned.
- ATP [cytosol] + H2O [cytosol] + L-Cystathionine [extracellular space] -> ADP [cytosol] + L-Cystathionine [cytosol] + H+ [cytosol] + Phosphate [cytosol]. L cystine transport via ABC system, no gene assigned.
- Cytidine [extracellular space] + H+ [extracellular space] -> Cytidine [cytosol] + H+ [cytosol]. Cytidine transport in via proton symport, encoded by EDM21222_1.
- Dihydroxyacetone [extracellular space] <-> Dihydroxyacetone [cytosol]. Dihydroxyacetone transport via facilitated diffusion, no gene assigned.
- ATP [cytosol] + H2O [cytosol] + Fe2+ [extracellular space] -> ADP [cytosol] + Fe2+ [cytosol] + H+ [cytosol] + Phosphate [cytosol]. Iron (II) transport via ABC system, encoded by EDM19264_1 or EDM19614_1 or EDM20115_1.
- ATP [cytosol] + H2O [cytosol] + 2 Citrate [extracellular space] + Fe3+ [extracellular space] -> ADP [cytosol] + 2 Citrate [cytosol] + Fe3+ [cytosol] + H+ [cytosol] + Phosphate [cytosol]. Iron  III  dicitrate transport via ABC system, encoded by EDM20278_1.
- H+ [extracellular space] + Folate [extracellular space] <-> H+ [cytosol] + Folate [cytosol]. Folate transport via proton simport, no gene assigned.
- D-Galactose [extracellular space] + H+ [extracellular space] -> D-Galactose [cytosol] + H+ [cytosol]. D galactose transport in via proton symport, encoded by EDM22142_1.
- Phosphoenolpyruvate [cytosol] + Galactitol [extracellular space] -> Galactitol 1-phosphate [cytosol] + Pyruvate [cytosol]. Galactitol transport via PEP:Pyr PTS, no gene assigned.
- D-Galacturonate [extracellular space] + H+ [extracellular space] <-> D-Galacturonate [cytosol] + H+ [cytosol]. D-galacturonate transport via proton symport, reversible, encoded by EDM21036_1.
- D-Glucuronate [extracellular space] + H+ [extracellular space] <-> D-Glucuronate [cytosol] + H+ [cytosol]. D-glucuronate transport via proton symport, reversible, encoded by EDM21036_1.
- ATP [cytosol] + H2O [cytosol] + Beta-1,3/1,4-glucan (Barley, n=6, Glc beta1->3,4 Glc) [extracellular space] -> ADP [cytosol] + H+ [cytosol] + Phosphate [cytosol] + Beta-1,3/1,4-glucan (Barley, n=6, Glc beta1->3,4 Glc) [cytosol]. Glucan transport via ATP transporter, no gene assigned.
- ATP [cytosol] + H2O [cytosol] + Beta-1,3/1,4-glucan (Barley, n=4, Glc beta1->3,4 Glc) [extracellular space] -> ADP [cytosol] + H+ [cytosol] + Phosphate [cytosol] + Beta-1,3/1,4-glucan (Barley, n=4, Glc beta1->3,4 Glc) [cytosol]. Glucan transport via ATP transporter, no gene assigned.
- L-Glutamate [extracellular space] + H+ [extracellular space] <-> L-Glutamate [cytosol] + H+ [cytosol]. L glutamate transport via proton symport  reversible, encoded by EDM22670_1.
- ATP [cytosol] + H2O [cytosol] + Glycine betaine [extracellular space] -> ADP [cytosol] + Glycine betaine [cytosol] + H+ [cytosol] + Phosphate [cytosol]. Glycine betaine transport via ABC system, encoded by EDM19983_1 and EDM19984_1 and EDM19985_1.
- Glycine betaine [extracellular space] + H+ [extracellular space] <-> Glycine betaine [cytosol] + H+ [cytosol]. Glycine betaine transport via proton symport, reversible, no gene assigned.
- H+ [periplasm] + Hexadecanoate (n-C16:0) [periplasm] -> H+ [cytosol] + Hexadecanoate (n-C16:0) [cytosol]. Hexadecanoate transport via proton symport, encoded by EDM21815_1.
- H+ [extracellular space] + 4-Hydroxyphenylacetate [extracellular space] <-> H+ [cytosol] + 4-Hydroxyphenylacetate [cytosol]. Ydroxyphenylacetate transport in via proton symporter, no gene assigned.
- H+ [extracellular space] + Inosine [extracellular space] -> H+ [cytosol] + Inosine [cytosol]. Inosine transport in via proton symport, encoded by EDM21222_1.
- ATP [cytosol] + H2O [cytosol] + Potassium [extracellular space] -> ADP [cytosol] + H+ [cytosol] + Potassium [cytosol] + Phosphate [cytosol]. Potassium ABC transporter (EC 3.6.3.12), encoded by EDM20433_1 and EDM20434_1 and EDM20435_1.
- Potassium [extracellular space] -> Potassium [cytosol]. Potassium transport via uniport (facilitated diffusion), encoded by EDM19000_1.
- ATP [cytosol] + H2O [cytosol] + Laminaribiose [extracellular space] -> ADP [cytosol] + H+ [cytosol] + Phosphate [cytosol] + Laminaribiose [cytosol]. Laminoribiose transport via ABC-transporter, no gene assigned.
- L-Lactate [cytosol] + Sodium [cytosol] + 2 H+ [extracellular space] + L-Malate [extracellular space] -> 2 H+ [cytosol] + L-Malate [cytosol] + L-Lactate [extracellular space] + Sodium [extracellular space]. Malate HNa lactate antiporter, encoded by EDM20710_1.
- H+ [extracellular space] + L-Malate [extracellular space] <-> H+ [cytosol] + L-Malate [cytosol]. L malate reversible transport via proton symport, encoded by EDM21807_1.
- H+ [periplasm] + L-Malate [periplasm] <-> H+ [cytosol] + L-Malate [cytosol]. Malate transport via diffusion (periplasm to cytosol), no gene assigned.
- ATP [cytosol] + H2O [cytosol] + Maltohexaose [extracellular space] -> ADP [cytosol] + H+ [cytosol] + Maltohexaose [cytosol] + Phosphate [cytosol]. Maltohexaose transport via ABC system, no gene assigned.
- ATP [cytosol] + H2O [cytosol] + Maltotriose [extracellular space] -> ADP [cytosol] + H+ [cytosol] + Maltotriose [cytosol] + Phosphate [cytosol]. Maltotriose transport via ABC system (EC 3.6.3), no gene assigned.
- ATP [cytosol] + H2O [cytosol] + Mannotetraose [extracellular space] -> ADP [cytosol] + H+ [cytosol] + Phosphate [cytosol] + Mannotetraose [cytosol]. Mannotetraose transport via ABC transporter, no gene assigned.
- ATP [cytosol] + H2O [cytosol] + Magnesium [extracellular space] -> ADP [cytosol] + H+ [cytosol] + Magnesium [cytosol] + Phosphate [cytosol]. Magnesium transport via ABC system (EC 3.6.3.2), encoded by EDM19365_1.
- Magnesium [extracellular space] -> Magnesium [cytosol]. Magnesium transport in/out via permease (no H+), encoded by EDM20639_1 or EDM20999_1.
- ATP [cytosol] + H2O [cytosol] + Mn2+ [extracellular space] -> ADP [cytosol] + H+ [cytosol] + Mn2+ [cytosol] + Phosphate [cytosol]. Manganese transport via ABC system (EC 3.6.3.35), encoded by EDM19747_1 and EDM21498_1 and EDM21499_1.
- H+ [extracellular space] + Mn2+ [extracellular space] -> H+ [cytosol] + Mn2+ [cytosol]. Manganese transport in via proton symport, encoded by EDM22495_1.
- H+ [extracellular space] + Nitrate [extracellular space] -> H+ [cytosol] + Nitrate [cytosol]. Nitrate transport in via proton symport, no gene assigned.
- H+ [periplasm] + Undecaprenyl diphosphate galactose-rhamnose-mannose-abequose-acetyl [cytosol] -> H+ [cytosol] + Undecaprenyl diphosphate galactose-rhamnose-mannose-abequose-acetyl [periplasm]. O-antigen unit (O5) translocase, no gene assigned.
- Undecaprenyl diphosphate galactose-rhamnose-mannose-abequose-acetyl [periplasm] -> Undecaprenyl diphosphate galactose-rhamnose-mannose-abequose-acetyl [extracellular space]. O-antigen unit (O5) translocase, no gene assigned.
- H+ [periplasm] + Octadecanoate (n-C18:0) [periplasm] -> H+ [cytosol] + Octadecanoate (n-C18:0) [cytosol]. Octadecanoate transport via proton symport, no gene assigned.
- H+ [extracellular space] + Phenylacetic acid [extracellular space] <-> H+ [cytosol] + Phenylacetic acid [cytosol]. PACt2r, no gene assigned.
- ATP [cytosol] + H2O [cytosol] + Phosphate [extracellular space] -> ADP [cytosol] + H+ [cytosol] + 2 Phosphate [cytosol]. Phosphate transport via ABC system (EC 3.6.3.27), encoded by EDM20410_1 or (EDM20407_1 and EDM20408_1 and EDM20409_1 and EDM20410_1).
- 3 Sodium [extracellular space] + Phosphate [extracellular space] -> 3 Sodium [cytosol] + Phosphate [cytosol]. Phosphate transport in/out via three Na+ symporter, encoded by EDM21951_1.
- ATP [cytosol] + H2O [cytosol] + L-Proline [extracellular space] -> ADP [cytosol] + H+ [cytosol] + Phosphate [cytosol] + L-Proline [cytosol]. L-proline transport via ABC system, encoded by EDM19983_1 and EDM19984_1 and EDM19985_1.
- H+ [extracellular space] + Raffinose [extracellular space] -> H+ [cytosol] + Raffinose [cytosol]. Raffinose transport in via proton symport, no gene assigned.
- 3 H+ [cytosol] + NAD+ [cytosol] + Ferredoxin (reduced form 4:2) [cytosol] -> NADH [cytosol] + 2 H+ [extracellular space] + Ferredoxin (oxidized form 4:2) [cytosol]. Ferredoxin:NAD oxidoreductase ( 2 protons traslocation), encoded by EDM22502_1 and EDM22503_1 and EDM22504_1 and EDM22505_1 and EDM22506_1 and EDM22507_1.
- H+ [extracellular space] + Sulfate [extracellular space] -> H+ [cytosol] + Sulfate [cytosol]. Sulfate transport in via proton symport, encoded by EDM21441_1.
- Sulfur [extracellular space] <-> Sulfur [cytosol]. Sulfur diffusion, spontaneous (no gene).
- H+ [extracellular space] + Thymidine [extracellular space] -> H+ [cytosol] + Thymidine [cytosol]. Thymidine transport in via proton symport, encoded by EDM21222_1.
- H+ [extracellular space] + Tmp [extracellular space] <-> H+ [cytosol] + Tmp [cytosol]. TMP transport inout via proton symport, no gene assigned.
- H+ [periplasm] + Tetradecanoate (n-C14:0) [periplasm] -> H+ [cytosol] + Tetradecanoate (n-C14:0) [cytosol]. Tetradecanoate transport via proton symport, no gene assigned.
- H+ [extracellular space] + Xanthine [extracellular space] -> H+ [cytosol] + Xanthine [cytosol]. Xanthine transport in via proton symport, encoded by EDM19330_1.
- ATP [cytosol] + H2O [cytosol] + Xylotriose [extracellular space] -> ADP [cytosol] + H+ [cytosol] + Phosphate [cytosol] + Xylotriose [cytosol]. Xylotriose ABC transport, no gene assigned.
- ATP [cytosol] + H2O [cytosol] + Xylan (4 backbone units, 1 glcur side chain) [extracellular space] -> ADP [cytosol] + H+ [cytosol] + Phosphate [cytosol] + Xylan (4 backbone units, 1 glcur side chain) [cytosol]. Oligo-xylan ABC transport, no gene assigned.
- ATP [cytosol] + H2O [cytosol] + Xylobiose [extracellular space] -> ADP [cytosol] + H+ [cytosol] + Phosphate [cytosol] + Xylobiose [cytosol]. Xylobiose ABC transport, no gene assigned.
- H+ [extracellular space] + D-Xylose [extracellular space] -> H+ [cytosol] + D-Xylose [cytosol]. D-xylose transport in via proton symport, encoded by EDM22267_1.
- ATP [cytosol] + H2O [cytosol] + Zinc [extracellular space] -> ADP [cytosol] + H+ [cytosol] + Phosphate [cytosol] + Zinc [cytosol]. Zinc transport via ABC system (EC 3.6.3.5), encoded by EDM19747_1 and EDM21498_1 and EDM21499_1.
- Fe3+ [extracellular space] -> Fe3+ [cytosol]. Ferric iron uptake, plasma membrane, no gene assigned.

Subsystem: Transport